Fatty acid degradation in an organism or community that the file does not name
Subsystem of S. cerevisiae genome-scale model (desmondlun/MOST), a genome-scale metabolic model of an organism or community that the file does not name. It holds 46 reactions.

1. Acyl-coenzyme A oxidase, EC 1.3.3.6
   trans-2-dodecaenoyl-CoA -> 3-hydroxylauroyl-CoA  (cytosol)

2. D-3-hydroxyacyl-CoA dehydrogenase, EC 1.1.1.-
   3-hydroxylauroyl-CoA + NAD(+) -> 3-keto-dodecanoyl-CoA + NADH  (cytosol)

3. 3-ketoacyl-CoA thiolase, peroxisomal, EC 2.3.1.16
   3-keto-dodecanoyl-CoA + CoA -> acetyl-CoA + decanoyl-CoA  (cytosol)

4. Acyl-coenzyme A oxidase, EC 1.3.3.6
   decanoyl-CoA + oxygen -> hydrogen peroxide + trans-delta2-decaenoyl-CoA  (cytosol)

5. Acyl-coenzyme A oxidase, EC 1.3.3.6
   trans-2-decaenoyl-CoA -> 3-hydroxydecanoyl-CoA  (cytosol)

6. D-3-hydroxyacyl-CoA dehydrogenase, EC 1.1.1.-
   3-hydroxydecanoyl-CoA + NAD(+) -> 3-keto-decanoyl-CoA + NADH  (cytosol)

7. 3-ketoacyl-CoA thiolase, peroxisomal, EC 2.3.1.16
   3-keto-decanoyl-CoA + CoA -> acetyl-CoA + octanoyl-CoA  (cytosol)

8. Acyl-coenzyme A oxidase, EC 1.3.3.6
   octanoyl-CoA + oxygen -> hydrogen peroxide + trans-delta2-octaenoyl-CoA  (cytosol)

9. Acyl-coenzyme A oxidase, EC 1.3.3.6
   trans-delta2-octaenoyl-CoA -> 3-hydroxyoctanoyl-CoA  (cytosol)

10. D-3-hydroxyacyl-CoA dehydrogenase, EC 1.1.1.-
   3-hydroxyoctanoyl-CoA + NAD(+) -> 3-keto-octanoyl-CoA + NADH  (cytosol)

11. 3-ketoacyl-CoA thiolase, peroxisomal, EC 2.3.1.16
   3-keto-octanoyl-CoA + CoA -> acetyl-CoA + hexanoyl-CoA  (cytosol)

12. Acyl-coenzyme A oxidase, EC 1.3.3.6
   hexanoyl-CoA + oxygen -> hydrogen peroxide + trans-delta2-hexaenoyl-CoA  (cytosol)

13. Acyl-coenzyme A oxidase, EC 1.3.3.6
   trans-delta2-hexaenoyl-CoA -> 3-hydroxyhexanoyl-CoA  (cytosol)

14. D-3-hydroxyacyl-CoA dehydrogenase, EC 1.1.1.-
   3-hydroxyhexanoyl-CoA + NAD(+) -> 3-oxohexanoyl-CoA + NADH  (cytosol)

15. 3-ketoacyl-CoA thiolase, peroxisomal, EC 2.3.1.16
   3-oxohexanoyl-CoA + CoA -> acetyl-CoA + butyryl-CoA  (cytosol)

16. Acyl-coenzyme A oxidase, EC 1.3.3.6
   butyryl-CoA + oxygen -> hydrogen peroxide + trans-delta2-butaenoyl-CoA  (cytosol)

17. Acyl-coenzyme A oxidase, EC 1.3.3.6
   trans-delta2-butaenoyl-CoA -> 3-hydroxybutanoyl-CoA  (cytosol)

18. D-3-hydroxyacyl-CoA dehydrogenase, EC 1.1.1.-
   3-hydroxybutanoyl-CoA + NAD(+) -> 3-keto-butanoyl-CoA + NADH  (cytosol)

19. 3-ketoacyl-CoA thiolase, peroxisomal, EC 2.3.1.16
   3-keto-butanoyl-CoA + CoA -> 2 acetyl-CoA  (cytosol)

20. Acyl-coenzyme A oxidase, EC 1.3.3.6
   octadecanoyl-CoA + oxygen -> hydrogen peroxide + trans-2-C18-CoA  (cytosol)

21. Acyl-coenzyme A oxidase, EC 1.3.3.6
   trans-2-C18-CoA -> 3-hydroxy-C18-CoA  (cytosol)

22. D-3-hydroxyacyl-CoA dehydrogenase, EC 1.1.1.-
   3-hydroxy-C18-CoA + NAD(+) -> 3-keto-C18-CoA + NADH  (cytosol)

23. 3-ketoacyl-CoA thiolase, peroxisomal, EC 2.3.1.16
   3-keto-C18-CoA + CoA -> acetyl-CoA + palmitoyl-CoA  (cytosol)

24. Acyl-coenzyme A oxidase, EC 1.3.3.6
   palmitoyl-CoA + oxygen -> hydrogen peroxide + trans-2-C16-CoA  (cytosol)

25. Acyl-coenzyme A oxidase, EC 1.3.3.6
   trans-2-C16-CoA -> 3-hydroxy-C16-CoA  (cytosol)

26. D-3-hydroxyacyl-CoA dehydrogenase, EC 1.1.1.-
   3-hydroxy-C16-CoA + NAD(+) -> 3-keto-C16-CoA + NADH  (cytosol)

27. 3-ketoacyl-CoA thiolase, peroxisomal, EC 2.3.1.16
   3-keto-C16-CoA + CoA -> acetyl-CoA + myristoyl-CoA  (cytosol)

28. Acyl-coenzyme A oxidase, EC 1.3.3.6
   oxygen + myristoyl-CoA -> hydrogen peroxide + trans-2-C14-CoA  (cytosol)

29. Acyl-coenzyme A oxidase, EC 1.3.3.6
   trans-2-C14-CoA -> 3-hydroxy-C14-CoA  (cytosol)

30. D-3-hydroxyacyl-CoA dehydrogenase, EC 1.1.1.-
   3-hydroxy-C14-CoA + NAD(+) -> 3-keto-C14-CoA + NADH  (cytosol)

31. 3-ketoacyl-CoA thiolase, peroxisomal, EC 2.3.1.16
   3-keto-C14-CoA + CoA -> acetyl-CoA + lauroyl-CoA  (cytosol)

32. Acyl-coenzyme A oxidase, EC 1.3.3.6
   lauroyl-CoA + oxygen -> hydrogen peroxide + trans-delta2-dodecaenoyl-CoA  (cytosol)

33. Acyl-coenzyme A oxidase, EC 1.3.3.6
   octadecanoyl-9-ene-CoA + oxygen -> hydrogen peroxide + trans-2-C181-CoA  (cytosol)

34. Peroxisomal 2,4-dienoyl-CoA reductase SPS19, EC 1.3.1.34
   trans-2-C181-CoA -> trans-3-C18-CoA  (cytosol)

35. 3,2-trans-enoyl-CoA isomerase, EC 5.3.3.8
   trans-3-C18-CoA -> trans-2-C18-CoA  (cytosol)

36. Acyl-coenzyme A oxidase, EC 1.3.3.6
   oxygen + tetradecanoyl-9-ene-CoA -> hydrogen peroxide + trans-2-C141-CoA  (cytosol)

37. Peroxisomal 2,4-dienoyl-CoA reductase SPS19, EC 1.3.1.34
   trans-2-C141-CoA -> trans-3-C14-CoA  (cytosol)

38. 3,2-trans-enoyl-CoA isomerase, EC 5.3.3.8
   trans-3-C14-CoA -> trans-2-C14-CoA  (cytosol)

39. Acyl-coenzyme A oxidase, EC 1.3.3.6
   free fatty acids diene even-CoA + oxygen -> hydrogen peroxide + trans-3-5-diene-CoA  (cytosol)

40. Acyl-coenzyme A oxidase, EC 1.3.3.6
   hexadecanoyl-9-ene-CoA + oxygen -> hydrogen peroxide + trans-2-C161-CoA  (cytosol)

41. Peroxisomal 2,4-dienoyl-CoA reductase SPS19, EC 1.3.1.34
   trans-2-C161-CoA -> trans-3-C16-CoA  (cytosol)

42. 3,2-trans-enoyl-CoA isomerase, EC 5.3.3.8
   trans-3-C16-CoA -> trans-2-C16-CoA  (cytosol)

43. Peroxisomal 2,4-dienoyl-CoA reductase SPS19, EC 1.3.1.34
   trans-2-4-diene-CoA -> trans-3-C16-CoA  (cytosol)

44. Peroxisomal 2,4-dienoyl-CoA reductase SPS19, EC 1.3.1.34
   trans-2-4-diene-CoA -> trans-3-C18-CoA  (cytosol)

45. Peroxisomal 2,4-dienoyl-CoA reductase SPS19, EC 1.3.1.34
   trans-2-4-diene-CoA -> trans-3-C14-CoA  (cytosol)

46. Peroxisomal acyl-coenzyme A thioester hydrolase 1, EC 3.1.2.2
   acyl CoAs -> acyl acids + CoA  (cytosol)